AGORA2 Bacillus cereus BGSC 6E1: Aminosugar metabolism
Organism: Bacillus cereus BGSC 6E1
13 reactions and 25 genes.

reaction | equation | compartment | EC | gene rule | PMID
ACGAMPM: Phosphoacetylglucosamine Mutase | N-acetyl-D-glucosamine 6-phosphate(2-) <-> N-Acetyl-D-glucosamine 1-phosphate | cytosol | 5.4.2.3 | WP_001046067.1 or BCERE0004_RS19860 | -
UAGDP: UDP-N-Acetylglucosamine Diphosphorylase | N-Acetyl-D-glucosamine 1-phosphate + proton + UTP -> Diphosphate + UDP-N-acetyl-alpha-D-glucosamine(2-) | cytosol | 2.7.7.23 | 526970.3.2263_5_4.peg | -
UAG2E: UDP-N-acetylglucosamine 2-epimerase | UDP-N-acetyl-alpha-D-glucosamine(2-) <-> UDP-N-acetyl-D-mannosamine | cytosol | 5.1.3.14 | BCERE0004_RS25340 or WP_000140128.1 | -
UACMAMAT: beta-1,4-N-acetylmannosaminyltransferase | UDP-N-acetyl-D-mannosamine + Undecaprenyl diphospho N-acetyl-glucosamine <-> N-Acetyl-beta-D-mannosaminyl-1,4-N-acetyl-D- glucosaminyldiphosphoundecaprenol + proton + UDP | cytosol | 2.4.1.187 | BCERE0004_RS13910 or BCERE0004_RS26510 | -
UACMAMO: UDP-N-acetyl-D-mannosamine oxidoreductase | Water + 2 Nicotinamide adenine dinucleotide + UDP-N-acetyl-D-mannosamine -> 3 proton + 2 Nicotinamide adenine dinucleotide - reduced + UDP-N-acetyl-D-mannosaminouronate | cytosol | 1.1.1.336 | WP_001098128.1 | -
UAG2EMA: UDP-N-acetyl-D-glucosamine 2-epimerase (Hydrolysis) | Water + UDP-N-acetyl-alpha-D-glucosamine(2-) <-> N-acetyl-D-mannosamine + proton + UDP | cytosol | 3.2.1.183, 5.1.3.14, 5.1.3.7 | WP_000140128.1 or BCERE0004_RS25340 | -
UAG4E: UDP-N-Acetylglucosamine 4-Epimerase | UDP-N-acetyl-alpha-D-glucosamine(2-) <-> UDP-N-acetyl-D-galactosamine(2-) | cytosol | 5.1.3.7 | WP_000996159.1 or WP_033680842.1 or WP_000723139.1 or BCERE0004_RS05620 or BCERE0004_RS26655 or BCERE0004_RS25710 | -
UAGCVT_r: UDP-N-acetylglucosamine 1-carboxyvinyltransferase (EC 2.5.1.7) | Phosphoenolpyruvate + UDP-N-acetyl-alpha-D-glucosamine(2-) <-> hydrogenphosphate + UDP-N-acetyl-3-O-(1-carboxyvinyl)-D-glucosamine | cytosol | 2.5.1.7 | BCERE0004_RS26080 or WP_000411264.1 or WP_000413261.1 or BCERE0004_RS25840 | -
AGDC: N-Acetylglucosamine-6-Phosphate Deacetylase | N-acetyl-D-glucosamine 6-phosphate(2-) + Water -> Acetate + D-Glucosamine 6-phosphate | cytosol | 3.5.1.25 | BCERE0004_RS19680 or WP_001995042.1 | -
G6PDA: Glucosamine-6-Phosphate Deaminase | D-Glucosamine 6-phosphate + Water -> D-Fructose 6-phosphate + Ammonium | cytosol | 3.5.99.6 | WP_001024206.1 or BCERE0004_RS19675 | -
GF6PTA: Glutamine-Fructose-6-Phosphate Transaminase | D-Fructose 6-phosphate + L-glutamine -> D-Glucosamine 6-phosphate + L-glutamate | cytosol | 2.6.1.16 | 526970.3.3775.peg | -
CDPGHL: CDPglucose 4,6-hydro-lyase | CDPglucose -> CDP-4-dehydro-6-deoxy-D-glucose + Water | cytosol | 4.2.1.45 | WP_000416705.1 or BCERE0004_RS17615 | -
G4E: UDPglucosamine 4-epimerase | UDP-glucosamine <-> UDP-galactosamine | cytosol | - | WP_033680842.1 or WP_000723139.1 or BCERE0004_RS05620 or BCERE0004_RS26655 or BCERE0004_RS25710 or WP_000996159.1 | -

Genes: WP_001046067.1, BCERE0004_RS19860, BCERE0004_RS19680, WP_001995042.1, WP_000416705.1, BCERE0004_RS17615, WP_033680842.1, WP_000723139.1, BCERE0004_RS05620, BCERE0004_RS26655, BCERE0004_RS25710, WP_000996159.1, WP_001024206.1, BCERE0004_RS19675, 526970.3.3775.peg, BCERE0004_RS13910, BCERE0004_RS26510, WP_001098128.1, BCERE0004_RS25340, WP_000140128.1, BCERE0004_RS26080, WP_000411264.1, WP_000413261.1, BCERE0004_RS25840, 526970.3.2263_5_4.peg